One subsystem of Model Exported from COBRA Toolbox (emilpaulitz/PCM), a genome-scale metabolic model of an organism or community that the file does not name: 6 reactions and 3 genes.

1. ATP:carbamate phosphotransferase, EC 6.3.5.5
   Adenosine 5-triphosphate + Carbamate + 3.20553 prot_G00340 → Adenosine 5-diphosphate + H+, proton + Carbamoyl phosphate  (chloroplast)
   Genes: ATIshikawa_1G36730

2. ATP:carbamate phosphotransferase (reversible), EC 6.3.5.5
   Adenosine 5-diphosphate + H+, proton + Carbamoyl phosphate + 3.20553 prot_G00340 → Adenosine 5-triphosphate + Carbamate  (chloroplast)
   Genes: ATIshikawa_1G36730

3. ATP:carbamate phosphotransferase, EC 6.3.5.5
   Adenosine 5-triphosphate + Carbamate + 1.25706 prot_G00783 → Adenosine 5-diphosphate + H+, proton + Carbamoyl phosphate  (chloroplast)
   Genes: ATIshikawa_3G36680

4. ATP:carbamate phosphotransferase (reversible), EC 6.3.5.5
   Adenosine 5-diphosphate + H+, proton + Carbamoyl phosphate + 1.25706 prot_G00783 → Adenosine 5-triphosphate + Carbamate  (chloroplast)
   Genes: ATIshikawa_3G36680

5. Carbamoyl-phosphate:L-ornithine carbamoyltransferase, EC 2.1.3.3
   L-Ornithine + Carbamoyl phosphate + 0.0126741 prot_G00318 → Orthophosphate + L-Citrulline  (chloroplast)
   Genes: ATIshikawa_1G67580

6. Carbamoyl-phosphate:L-ornithine carbamoyltransferase (reversible), EC 2.1.3.3
   Orthophosphate + L-Citrulline + 0.105617 prot_G00318 → L-Ornithine + Carbamoyl phosphate  (chloroplast)
   Genes: ATIshikawa_1G67580

Subsystem: MetaCyc:L-citrulline degradation